861.5 (emmamglass/PATHGENN): Thiamine metabolism
Organism: Fusobacterium ulcerans
8 reactions and 10 genes.
The model file names no subsystems; reactions are grouped by the subsystem or pathway that their identifiers have in BiGG, VMH, KEGG or MetaCyc, so a group may be only a fragment of its pathway.
Identifiers like ful:C4N20_04285 are KEGG genes, often of other species, which seem to stand in for this genome's matching genes.

- Pyruvate + H+ + Glyceraldehyde3-phosphate => 1-deoxy-D-xylulose5-phosphate + CO2 in the cytosol. 1-Deoxy-D-Xylulose-5-Phosphate Synthase (EC 2.2.1.7), encoded by ful:C4N20_04285 or ful:C4N20_07895.
- Toxopyrimidine + ATP <=> ADP + H+ + 4-Amino-5-phosphomethyl-2-methylpyrimidine in the cytosol. Hydroxymethylpyrimidine Kinase (Phosphorylating) (EC 2.7.1.49), encoded by ful:C4N20_14715.
- 4-Amino-5-phosphomethyl-2-methylpyrimidine + ATP <=> 4-Amino-2-methyl-5-diphosphomethylpyrimidine + ADP in the cytosol. Hydroxymethylpyrimidine Phosphokinase (EC 2.7.4.7), encoded by ful:C4N20_14715.
- 4-Methyl-5--2-phosphoethyl-thiazole + H+ + 4-Amino-2-methyl-5-diphosphomethylpyrimidine <=> PPi + Thiamine phosphate in the cytosol. Tmp-Ppase (EC 2.5.1.3), encoded by ful:C4N20_13295.
- Thiamine phosphate + H2O => Thiamin + Phosphate + H+ in the cytosol. Rxnqt-4191.D (EC 3.1.3.-, 3.1.3.100, 3.1.3.2), encoded by ful:C4N20_06395 or ful:C4N20_12065 or ful:C4N20_00695 or psuu:Psuf_007680.
- ATP + Thiamin <=> AMP + TPP + H+ in the cytosol. Thiamine Pyrophosphokinase (EC 2.7.6.2), encoded by ful:C4N20_01045.
- H2O + TPP <=> Phosphate + H+ + Thiamine phosphate in the cytosol. Thiamin Diphosphate Phosphohydrolase (EC 3.6.1.15), encoded by ful:C4N20_12065 or ful:C4N20_00695 or psuu:Psuf_007680.
- ADP + Thiamine phosphate => ATP + Thiamin in the cytosol. ATP:thiamine phosphotransferase (EC 2.7.1.89), encoded by mat:MARTH_orf798.

Genes: ful:C4N20_06395, ful:C4N20_12065, ful:C4N20_00695, psuu:Psuf_007680, ful:C4N20_04285, ful:C4N20_07895, mat:MARTH_orf798, ful:C4N20_01045, ful:C4N20_14715, ful:C4N20_13295